Histidine metabolism in Staphylococcus aureus subsp aureus 21342
Subsystem of AGORA2 Staphylococcus aureus subsp aureus 21342, a genome-scale metabolic model of Staphylococcus aureus subsp aureus 21342, version 2.01. It holds 17 reactions and 17 genes.

1. ATP phosphoribosyltransferase, EC 2.4.2.17
   ATP + 5-Phospho-alpha-D-ribose 1-diphosphate => Diphosphate + 1-(5-Phosphoribosyl)-ATP  (cytosol)
   Genes: 904772.3.1410_1.peg or 904772.3.1411_2.peg

2. phosphoribosyl-ATP pyrophosphatase, EC 3.6.1.31
   H2O + 1-(5-Phosphoribosyl)-ATP => H+ + Diphosphate + 1-(5-Phosphoribosyl)-AMP  (cytosol)
   Genes: 904772.3.1403_5_4.peg

3. phosphoribosyl-AMP cyclohydrolase, EC 3.5.4.19
   H2O + 1-(5-Phosphoribosyl)-AMP => 1-(5-Phosphoribosyl)-5-[(5-phosphoribosylamino)methylideneamino]imidazole-4-carboxamide  (cytosol)
   Genes: 904772.3.1403_5_4.peg

4. 1-(5-phosphoribosyl)-5-[(5-phosphoribosylamino)methylideneamino)imidazole-4-carboxamide isomerase, EC 5.3.1.16
   1-(5-Phosphoribosyl)-5-[(5-phosphoribosylamino)methylideneamino]imidazole-4-carboxamide <=> 5-[(5-phospho-1-deoxyribulos-1-ylamino)methylideneamino]-1-(5-phosphoribosyl)imidazole-4-carboxamide  (cytosol)
   Genes: 904772.3.1405_6.peg

5. Imidazole-glycerol-3-phosphate synthase, EC 2.4.2.-
   L-glutamine + 5-[(5-phospho-1-deoxyribulos-1-ylamino)methylideneamino]-1-(5-phosphoribosyl)imidazole-4-carboxamide => 5-Amino-1-(5-Phospho-D-ribosyl)imidazole-4-carboxamide + D-erythro-1-(Imidazol-4-yl)glycerol 3-phosphate + L-glutamate + H+  (cytosol)
   Genes: 904772.3.1406_7.peg

6. imidazoleglycerol-phosphate dehydratase, EC 4.2.1.19
   D-erythro-1-(Imidazol-4-yl)glycerol 3-phosphate => H2O + 3-(Imidazol-4-yl)-2-oxopropyl phosphate  (cytosol)
   Genes: 904772.3.1407_8.peg

7. Histidinol-phosphate aminotransferase (EC 2.6.1.9)
   2-Oxoglutarate + L-Histidinol phosphate <=> L-glutamate + 3-(Imidazol-4-yl)-2-oxopropyl phosphate  (cytosol)
   Genes: SA21342_RS11130 and SA21342_RS06915

8. histidinol-phosphatase, EC 3.1.3.15
   H2O + L-Histidinol phosphate => L-Histidinol + phosphate  (cytosol)

9. histidinol dehydrogenase, EC 1.1.1.23
   H2O + L-Histidinol + 2 NAD+ => 3 H+ + L-histidine + 2 NADH  (cytosol)
   Genes: 904772.3.1409_15.peg

10. Histidase, EC 4.3.1.3
   L-histidine => Ammonium + Urocanate  (cytosol)
   Genes: SA21342_RS11970

11. Urocanase, EC 4.2.1.49
   H2O + Urocanate => 4-Imidazolone-5-propanoate  (cytosol)
   Genes: SA21342_RS06410

12. Imidazolonepropionase, EC 3.5.2.7
   4-Imidazolone-5-propanoate + H2O => N-Formimidoyl-L-glutamate + H+  (cytosol)
   Genes: SA21342_RS06405

13. formimidoylglutamase, EC 3.5.3.8
   N-Formimidoyl-L-glutamate + H2O + H+ => Formamide + L-glutamate  (cytosol)
   Genes: SA21342_RS07815

14. L-histidinol:NAD+ oxidoreductase
   L-Histidinol + NAD+ <=> H+ + L-Histidinal + NADH  (cytosol)
   Genes: SA21342_RS11135

15. L-histidinal:NAD+ oxidoreductase
   H2O + L-Histidinal + NAD+ => 2 H+ + L-histidine + NADH  (cytosol)
   Genes: SA21342_RS11135

16. Imidazole Acetaldeyde Dehydrogenase, EC 1.2.1.3
   H2O + imidazole-4-acetaldehyde + NAD+ => 2 H+ + imidazol-4-ylacetate + NADH  (cytosol)
   Genes: SA21342_RS13040 or SA21342_RS05385

17. iad[c] amidohydrolase, EC 3.5.1.4
   H2O + Indole-3-acetamide => indole-3-acetate + Ammonium  (cytosol)
   Genes: SA21342_RS12660